SRR9275516.asm1 (Gibbons-Lab/2021_microbiome_course_data): Xenobiotic tolerance
Organism: an organism or community that the file does not name
10 reactions and 1 gene.
The model file names no subsystems; reactions are grouped by the subsystem or pathway that their identifiers have in BiGG, VMH, KEGG or MetaCyc, so a group may be only a fragment of its pathway.

1. TNT nitroreductase 4 Hydroxylamino 2 6 dinitrotoluene (TNTR1)
   H+ + 2 Nicotinamide adenine dinucleotide phosphate - reduced + 2 4 6 Trinitrotoluene => 4 Hydroxylamino 2 6 dinitrotoluene + H2O + 2 Nicotinamide adenine dinucleotide phosphate  (cytosol)
   Genes: k141_9_45

2. 2 4 6 dinitrotoluene meisenheimer dihydrideTNT derived hydroxylamines condensation (TNTHAC1)
   4 Hydroxylamino 2 6 dinitrotoluene + 2 4 6 trinitrotoluene Meisenheimer dihydride complex => N N bis 3 5 dinitrotolyl amine + H2O + Nitrite  (cytosol)
   Genes: none (spontaneous)

3. N N bis 3 5 dinitrotolyl  amine extrusion pump (DNTAep)
   N N bis 3 5 dinitrotolyl amine [cytosol] + H+ [periplasm] => N N bis 3 5 dinitrotolyl amine [extracellular space] + H+ [cytosol]

4. TNT nitroreductase 4 Hydroxylamino 2 6 dinitrotoluene (TNTR1x)
   H+ + 2 Nicotinamide adenine dinucleotide - reduced + 2 4 6 Trinitrotoluene => 4 Hydroxylamino 2 6 dinitrotoluene + H2O + 2 Nicotinamide adenine dinucleotide  (cytosol)
   Genes: k141_9_45

5. TNT nitroreductase 2 Hydroxylamino 4 6 dinitrotoluene (TNTR2)
   H+ + 2 Nicotinamide adenine dinucleotide phosphate - reduced + 2 4 6 Trinitrotoluene => 2 Hydroxylamino 4 6 dinitrotoluene + H2O + 2 Nicotinamide adenine dinucleotide phosphate  (cytosol)
   Genes: k141_9_45

6. 2 4 6 dinitrotoluene meisenheimer dihydrideTNT derived hydroxylamines condensation (TNTHAC2)
   2 Hydroxylamino 4 6 dinitrotoluene + 2 4 6 trinitrotoluene Meisenheimer dihydride complex => N 2 methyl 3 5 dinitrophenyl 4 methyl 3 5 dinitroaniline + H2O + Nitrite  (cytosol)
   Genes: none (spontaneous)

7. N  2 methyl 3 5 dinitrophenyl  4 methyl 3 5 dinitroaniline extrusion pump (MDNTHAep)
   N 2 methyl 3 5 dinitrophenyl 4 methyl 3 5 dinitroaniline [cytosol] + H+ [periplasm] => N 2 methyl 3 5 dinitrophenyl 4 methyl 3 5 dinitroaniline [extracellular space] + H+ [cytosol]

8. TNT nitroreductase 2 Hydroxylamino 4 6 dinitrotoluene (TNTR2x)
   H+ + 2 Nicotinamide adenine dinucleotide - reduced + 2 4 6 Trinitrotoluene => 2 Hydroxylamino 4 6 dinitrotoluene + H2O + 2 Nicotinamide adenine dinucleotide  (cytosol)
   Genes: k141_9_45

9. TNT nitroreductase Meisenheimer monohydride complex forming (TNTR3)
   H+ + Nicotinamide adenine dinucleotide phosphate - reduced + 2 2 4 6 Trinitrotoluene => Nicotinamide adenine dinucleotide phosphate + 2 2 4 6 Trinitrotoluene Meisenheimer monohydride complex  (cytosol)
   Genes: k141_9_45

10. TNT nitroreductase Meisenheimer dihydride complex forming (TNTR4)
   H+ + Nicotinamide adenine dinucleotide phosphate - reduced + 2 2 4 6 Trinitrotoluene Meisenheimer monohydride complex => Nicotinamide adenine dinucleotide phosphate + 2 2 4 6 trinitrotoluene Meisenheimer dihydride complex  (cytosol)
   Genes: k141_9_45